Glycolysis / Gluconeogenesis in an organism or community that the file does not name
Subsystem of bin.7.orig (franciscozorrilla/metaGEM), a genome-scale metabolic model of an organism or community that the file does not name. It holds 20 reactions and 19 genes.
The model file names no subsystems; reactions are grouped by the subsystem or pathway that their identifiers have in BiGG, VMH, KEGG or MetaCyc, so a group may be only a fragment of its pathway.

1. Enolase, EC 4.2.1.11
   D-Glycerate 2-phosphate <=> H2O + Phosphoenolpyruvate  (cytosol)
   Genes: NODE_960_length_3844_cov_2_643442

2. Pyruvate kinase, EC 2.7.1.40
   ADP + H+ + Phosphoenolpyruvate => ATP + Pyruvate  (cytosol)
   Genes: NODE_3290_length_1742_cov_2_683462

3. L-lactate dehydrogenase, EC 1.1.1.27
   L-Lactate + Nicotinamide adenine dinucleotide <=> H+ + Nicotinamide adenine dinucleotide - reduced + Pyruvate  (cytosol)
   Genes: NODE_6397_length_1218_cov_3_895099

4. Glucose 6 phosphate isomerase, EC 5.3.1.9
   Beta D glucose 6 phosphate <=> D-Fructose 6-phosphate  (cytosol)
   Genes: NODE_839_length_4261_cov_3_338564

5. Fructose 6-phosphate aldolase, EC 4.1.2
   D-Fructose 6-phosphate <=> Dihydroxyacetone + Glyceraldehyde 3-phosphate  (cytosol)

6. Fructose-bisphosphate aldolase, EC 4.1.2.13
   D-Fructose 1,6-bisphosphate <=> Dihydroxyacetone phosphate + Glyceraldehyde 3-phosphate  (cytosol)
   Genes: NODE_3611_length_1664_cov_3_004972

7. Glyceraldehyde-3-phosphate dehydrogenase, EC 1.2.1.59
   Glyceraldehyde 3-phosphate + Nicotinamide adenine dinucleotide + Phosphate <=> 3-Phospho-D-glyceroyl phosphate + H+ + Nicotinamide adenine dinucleotide - reduced  (cytosol)
   Genes: NODE_1024_length_3675_cov_3_204696

8. Glyceraldehyde-3-phosphate dehydrogenase (NAD(P)+) (phosphorylating), EC 1.2.1.59
   3-Phospho-D-glyceroyl phosphate + H+ + Nicotinamide adenine dinucleotide phosphate - reduced => Glyceraldehyde 3-phosphate + Nicotinamide adenine dinucleotide phosphate + Phosphate  (cytosol)

9. Phosphofructokinase, EC 2.7.1.11
   ATP + D-Fructose 6-phosphate => ADP + D-Fructose 1,6-bisphosphate + H+  (cytosol)
   Genes: NODE_2621_length_1979_cov_2_482328

10. Fructose-bisphosphatase, EC 3.1.3.11
   D-Fructose 1,6-bisphosphate + H2O => D-Fructose 6-phosphate + Phosphate  (cytosol)
   Genes: NODE_1384_length_2985_cov_2_409898

11. Glucose-6-phosphate isomerase, EC 5.3.1.9
   D-Glucose 6-phosphate <=> D-Fructose 6-phosphate  (cytosol)
   Genes: NODE_839_length_4261_cov_3_338564

12. PEPCK re, EC 4.1.1.32
   GTP + Oxaloacetate => CO2 + GDP + Phosphoenolpyruvate  (cytosol)
   Genes: NODE_3358_length_1724_cov_2_654284

13. Phosphoglycerate mutase, EC 5.4.2.12
   D-Glycerate 2-phosphate <=> 3-Phospho-D-glycerate  (cytosol)
   Genes: NODE_3996_length_1572_cov_2_299934 or NODE_7788_length_1099_cov_2_358238

14. Glucose-6-phosphate phosphatase, EC 3.1.3.9
   D-Glucose 6-phosphate + H2O => D-Glucose + Phosphate  (cytosol)
   Genes: NODE_1132_length_3399_cov_2_764354

15. Hexokinase (D-glucose:ATP), EC 2.7.1.2
   ATP + D-Glucose => ADP + D-Glucose 6-phosphate + H+  (cytosol)
   Genes: NODE_1939_length_2377_cov_2_725668

16. 1,4-alpha-glucan branching enzyme (glycogen -> bglycogen), EC 2.4.1.18
   Glycogen => Branching glycogen  (cytosol)
   Genes: NODE_9245_length_1004_cov_3_573235

17. Glycogen phosphorylase, EC 2.4.1.1
   Branching glycogen + Phosphate => D-Glucose 1-phosphate  (cytosol)
   Genes: NODE_2837_length_1891_cov_3_295207 or NODE_5501_length_1323_cov_1_937697

18. Glucose-1-phosphate adenylyltransferase, EC 2.7.7.27
   ATP + D-Glucose 1-phosphate + H+ => ADPglucose + Diphosphate  (cytosol)
   Genes: NODE_3313_length_1736_cov_3_475907 or NODE_6727_length_1188_cov_2_007944

19. Glycogen synthase (ADPGlc), EC 2.4.1.21
   ADPglucose => ADP + Glycogen + H+  (cytosol)

20. Glycogen phosphorylase
   Glycogen + Phosphate => D-Glucose 1-phosphate  (cytosol)
   Genes: NODE_2837_length_1891_cov_3_295207 or NODE_5501_length_1323_cov_1_937697 or NODE_8952_length_1021_cov_2_383023 or NODE_9245_length_1004_cov_3_573235

Genes: NODE_960_length_3844_cov_2_643442, NODE_3611_length_1664_cov_3_004972, NODE_1384_length_2985_cov_2_409898, NODE_839_length_4261_cov_3_338564, NODE_1132_length_3399_cov_2_764354, NODE_1024_length_3675_cov_3_204696, NODE_9245_length_1004_cov_3_573235, NODE_2837_length_1891_cov_3_295207, NODE_5501_length_1323_cov_1_937697, NODE_8952_length_1021_cov_2_383023, NODE_3313_length_1736_cov_3_475907, NODE_6727_length_1188_cov_2_007944, NODE_1939_length_2377_cov_2_725668, NODE_6397_length_1218_cov_3_895099, NODE_3358_length_1724_cov_2_654284, NODE_2621_length_1979_cov_2_482328, NODE_3996_length_1572_cov_2_299934, NODE_7788_length_1099_cov_2_358238, NODE_3290_length_1742_cov_2_683462